One subsystem of MALME_3M (SysBioChalmers/EnzymeConstrained_humanModels), a genome-scale metabolic model of Homo sapiens: 109 reactions and 5 genes.

reaction | equation | compartment | EC | gene rule | PMID
HMR_0161 | CoA + O-butanoylcarnitine <-> butyryl-CoA + L-carnitine | mitochondria | 2.3.1.7 | CRAT or CPT2 | 12133002, 4475632, 5810070
HMR_0160 | L-carnitine [cytosol] + O-butanoylcarnitine [mitochondria] <-> L-carnitine [mitochondria] + O-butanoylcarnitine [cytosol] | several | - | SLC25A20 | 14598172, 18406340, 6361812, 8132483, 1735445, 1988962, 2351134, 2355017, 7892212
HMR_0162 | L-carnitine [mitochondria] + L-octanoylcarnitine [cytosol] <-> L-carnitine [cytosol] + L-octanoylcarnitine [mitochondria] | several | - | SLC25A20 | 14598172, 18406340, 6361812, 8132483, 1735445, 1988962, 2351134, 2355017, 7892212
HMR_2596 | L-carnitine [cytosol] + O-propanoylcarnitine [mitochondria] <-> L-carnitine [mitochondria] + O-propanoylcarnitine [cytosol] | several | - | SLC25A20 or SLC25A29 | 14598172, 18406340, 6361812, 8132483, 1735445, 1988962, 2351134, 2355017, 7892212
HMR_0163 | CoA + L-octanoylcarnitine <-> L-carnitine + octanoyl-CoA | mitochondria | 2.3.1.137 | CROT | 1735445, 1988962, 2355017, 6361812, 7892212
HMR_2592 | L-carnitine [mitochondria] + O-acetylcarnitine [cytosol] -> L-carnitine [cytosol] + O-acetylcarnitine [mitochondria] | several | - | SLC25A20 or SLC25A29 | 14598172, 18406340, 6361812, 8132483, 1735445, 1988962, 2351134, 2355017, 7892212
HMR 2603 | dodecanoylcarnitine [mitochondria] + L-carnitine [cytosol] <-> dodecanoylcarnitine [cytosol] + L-carnitine [mitochondria] | several | - | SLC25A20 or SLC25A29 | -
HMR_2593 | CoA + O-acetylcarnitine <-> acetyl-CoA + L-carnitine | mitochondria | 2.3.1.7 | CRAT or CPT2 | 14598172, 2351134, 6361812, 8132483
HMR_2598 | CoA + O-propanoylcarnitine <-> L-carnitine + propanoyl-CoA | mitochondria | 2.3.1.7 | CRAT or CPT2 | 12133002, 4475632, 5810070
HMR_2600 | L-carnitine [mitochondria] + malonyl-carnitin [cytosol] -> L-carnitine [cytosol] + malonyl-carnitin [mitochondria] | several | - | SLC25A20 or SLC25A29 | 14598172, 18406340, 6361812, 8132483, 1735445, 1988962, 2351134, 2355017, 7892212
HMR_2606 | L-carnitine [cytosol] + tridecanoylcarnitine [mitochondria] <-> L-carnitine [mitochondria] + tridecanoylcarnitine [cytosol] | several | - | SLC25A20 or SLC25A29 | -
HMR_2601 | CoA + malonyl-carnitin <-> L-carnitine + malonyl-CoA | mitochondria | 2.3.1.7 | CRAT or CPT2 | 1735445, 1988962, 2355017, 6361812, 7892212
Carnitine O-Acetyltransferase | CoA + dodecanoylcarnitine <-> lauroyl-CoA + L-carnitine | mitochondria | 2.3.1.7 | CRAT or CPT2 | -
HMR_2607 | CoA + tridecanoylcarnitine <-> L-carnitine + tridecanoyl-CoA | mitochondria | 2.3.1.7 | CRAT or CPT2 | -
HMR 2609 | L-carnitine [cytosol] + tetradecanoylcarnitine [mitochondria] <-> L-carnitine [mitochondria] + tetradecanoylcarnitine [cytosol] | several | - | SLC25A20 or SLC25A29 | -
Carnitine O-Acetyltransferase | CoA + tetradecanoylcarnitine <-> L-carnitine + myristoyl-CoA | mitochondria | 2.3.1.7 | CRAT or CPT2 | -
HMR_2612 | L-carnitine [cytosol] + tetradecenoylcarnitine(5) [mitochondria] <-> L-carnitine [mitochondria] + tetradecenoylcarnitine(5) [cytosol] | several | - | SLC25A20 or SLC25A29 | -
Carnitine O-Acetyltransferase | (9E)-tetradecenoyl-CoA + L-carnitine <-> CoA + tetradecenoylcarnitine(5) | mitochondria | 2.3.1.7 | CRAT or CPT2 | -
HMR_2616 | L-carnitine [cytosol] + tetradecenoylcarnitine(7) [mitochondria] <-> L-carnitine [mitochondria] + tetradecenoylcarnitine(7) [cytosol] | several | - | SLC25A20 or SLC25A29 | -
HMR_2618 | (7Z)-tetradecenoyl-CoA + L-carnitine <-> CoA + tetradecenoylcarnitine(7) | mitochondria | 2.3.1.7 | CRAT or CPT2 | -
HMR 2621 | L-carnitine [cytosol] + tetradecenoylcarnitine(9) [mitochondria] <-> L-carnitine [mitochondria] + tetradecenoylcarnitine(9) [cytosol] | several | - | SLC25A20 or SLC25A29 | -
Carnitine O-Acetyltransferase | 5-tetradecenoyl-CoA + L-carnitine <-> CoA + tetradecenoylcarnitine(9) | mitochondria | 2.3.1.7 | CRAT or CPT2 | -
HMR 2624 | L-carnitine [cytosol] + pentadecanoylcarnitine [mitochondria] <-> L-carnitine [mitochondria] + pentadecanoylcarnitine [cytosol] | several | - | SLC25A20 or SLC25A29 | -
HMR_2625 | CoA + pentadecanoylcarnitine <-> L-carnitine + pentadecanoyl-CoA | mitochondria | 2.3.1.7 | CRAT or CPT2 | -
HMR_2629 | L-carnitine [cytosol] + L-palmitoylcarnitine [mitochondria] <-> L-carnitine [mitochondria] + L-palmitoylcarnitine [cytosol] | several | - | SLC25A20 or SLC25A29 | 14598172, 18406340, 6361812, 8132483, 1735445, 1988962, 2351134, 2355017, 7892212, 9399886
HMR_2630 | CoA + L-palmitoylcarnitine <-> L-carnitine + palmitoyl-CoA | mitochondria | 2.3.1.7 | CRAT or CPT2 | 1735445, 1988962, 2355017, 6361812, 7892212, 7711730
HMR 2634 | hexadecenoylcarnitine(9) [mitochondria] + L-carnitine [cytosol] <-> hexadecenoylcarnitine(9) [cytosol] + L-carnitine [mitochondria] | several | - | SLC25A20 or SLC25A29 | -
Carnitine O-Acetyltransferase | 7-hexadecenoyl-CoA + L-carnitine <-> CoA + hexadecenoylcarnitine(9) | mitochondria | 2.3.1.7 | CRAT or CPT2 | -
HMR_2638 | L-carnitine [cytosol] + palmitoleoyl-carnitine [mitochondria] <-> L-carnitine [mitochondria] + palmitoleoyl-carnitine [cytosol] | several | - | SLC25A20 or SLC25A29 | 14598172, 18406340, 6361812, 8132483, 1735445, 1988962, 2351134, 2355017, 7892212
HMR_2640 | CoA + palmitoleoyl-carnitine <-> L-carnitine + palmitoleoyl-CoA | mitochondria | 2.3.1.7 | CRAT or CPT2 | 1735445, 1988962, 2355017, 6361812, 7892212
HMR 2644 | heptadecanoylcarnitine [mitochondria] + L-carnitine [cytosol] <-> heptadecanoylcarnitine [cytosol] + L-carnitine [mitochondria] | several | - | SLC25A20 or SLC25A29 | -
HMR_2646 | CoA + heptadecanoylcarnitine <-> heptadecanoyl-CoA + L-carnitine | mitochondria | 2.3.1.7 | CRAT or CPT2 | -
HMR 2649 | heptadecenoylcarnitine(7) [mitochondria] + L-carnitine [cytosol] <-> heptadecenoylcarnitine(7) [cytosol] + L-carnitine [mitochondria] | several | - | SLC25A20 or SLC25A29 | -
Carnitine O-Acetyltransferase | (10Z)-heptadecenoyl-CoA + L-carnitine <-> CoA + heptadecenoylcarnitine(7) | mitochondria | 2.3.1.7 | CRAT or CPT2 | -
HMR 2652 | heptadecenoylcarnitine(8) [mitochondria] + L-carnitine [cytosol] <-> heptadecenoylcarnitine(8) [cytosol] + L-carnitine [mitochondria] | several | - | SLC25A20 or SLC25A29 | -
Carnitine O-Acetyltransferase | 9-heptadecenoyl-CoA + L-carnitine <-> CoA + heptadecenoylcarnitine(8) | mitochondria | 2.3.1.7 | CRAT or CPT2 | -
HMR_2655 | L-carnitine [cytosol] + stearoylcarnitine [mitochondria] <-> L-carnitine [mitochondria] + stearoylcarnitine [cytosol] | several | - | SLC25A20 or SLC25A29 | -
HMR_2656 | CoA + stearoylcarnitine <-> L-carnitine + stearoyl-CoA | mitochondria | 2.3.1.7 | CRAT or CPT2 | -
HMR_2658 | L-carnitine [cytosol] + octadecenoylcarnitine(5) [mitochondria] <-> L-carnitine [mitochondria] + octadecenoylcarnitine(5) [cytosol] | several | - | SLC25A20 or SLC25A29 | -
Carnitine O-Acetyltransferase | (13Z)-octadecenoyl-CoA + L-carnitine <-> CoA + octadecenoylcarnitine(5) | mitochondria | 2.3.1.7 | CRAT or CPT2 | -
HMR 2661 | L-carnitine [cytosol] + octadecenoylcarnitine(7) [mitochondria] <-> L-carnitine [mitochondria] + octadecenoylcarnitine(7) [cytosol] | several | - | SLC25A20 or SLC25A29 | -
HMR_2662 | CoA + octadecenoylcarnitine(7) <-> cis-vaccenoyl-CoA + L-carnitine | mitochondria | 2.3.1.7 | CRAT or CPT2 | -
HMR_2664 | L-carnitine [cytosol] + L-oleoylcarnitine [mitochondria] <-> L-carnitine [mitochondria] + L-oleoylcarnitine [cytosol] | several | - | SLC25A20 or SLC25A29 | 14598172, 18406340, 6361812, 8132483, 1735445, 1988962, 2351134, 2355017, 7892212
HMR_2665 | CoA + L-oleoylcarnitine <-> L-carnitine + oleoyl-CoA | mitochondria | 2.3.1.7 | CRAT or CPT2 | 1735445, 1988962, 2355017, 6361812, 7892212
HMR 2667 | (9E)-octadecenoylcarnitine [cytosol] + L-carnitine [mitochondria] <-> (9E)-octadecenoylcarnitine [mitochondria] + L-carnitine [cytosol] | several | - | SLC25A20 or SLC25A29 | -
Carnitine O-Acetyltransferase | (9E)-octadecenoyl-CoA + L-carnitine <-> (9E)-octadecenoylcarnitine + CoA | mitochondria | 2.3.1.7 | CRAT or CPT2 | -
HMR 2670 | L-carnitine [cytosol] + octadecenoylcarnitine(11) [mitochondria] <-> L-carnitine [mitochondria] + octadecenoylcarnitine(11) [cytosol] | several | - | SLC25A20 or SLC25A29 | -
Carnitine O-Acetyltransferase | (7Z)-octadecenoyl-CoA + L-carnitine <-> CoA + octadecenoylcarnitine(11) | mitochondria | 2.3.1.7 | CRAT or CPT2 | -
HMR 2673 | (6Z,9Z)-octadecadienoylcarnitine [cytosol] + L-carnitine [mitochondria] <-> (6Z,9Z)-octadecadienoylcarnitine [mitochondria] + L-carnitine [cytosol] | several | - | SLC25A20 or SLC25A29 | -
HMR_2674 | (6Z,9Z)-octadecadienoyl-CoA + L-carnitine <-> (6Z,9Z)-octadecadienoylcarnitine + CoA | mitochondria | 2.3.1.7 | CRAT or CPT2 | -
HMR 2676 | L-carnitine [cytosol] + nonadecanoylcarnitine [mitochondria] <-> L-carnitine [mitochondria] + nonadecanoylcarnitine [cytosol] | several | - | SLC25A20 or SLC25A29 | -
Carnitine O-Acetyltransferase | CoA + nonadecanoylcarnitine <-> L-carnitine + nonadecanoyl-CoA | mitochondria | 2.3.1.7 | CRAT or CPT2 | -
HMR 2679 | eicosanoylcarnitine [mitochondria] + L-carnitine [cytosol] <-> eicosanoylcarnitine [cytosol] + L-carnitine [mitochondria] | several | - | SLC25A20 or SLC25A29 | -
HMR_2680 | CoA + eicosanoylcarnitine <-> eicosanoyl-CoA + L-carnitine | mitochondria | 2.3.1.7 | CRAT or CPT2 | -
HMR 2682 | eicosenoylcarnitine(7) [mitochondria] + L-carnitine [cytosol] <-> eicosenoylcarnitine(7) [cytosol] + L-carnitine [mitochondria] | several | - | SLC25A20 or SLC25A29 | -
Carnitine O-Acetyltransferase | (13Z)-eicosenoyl-CoA + L-carnitine <-> CoA + eicosenoylcarnitine(7) | mitochondria | 2.3.1.7 | CRAT or CPT2 | -
HMR 2685 | eicosenoylcarnitine(9) [mitochondria] + L-carnitine [cytosol] <-> eicosenoylcarnitine(9) [cytosol] + L-carnitine [mitochondria] | several | - | SLC25A20 or SLC25A29 | -
Carnitine O-Acetyltransferase | (11Z)-eicosenoyl-CoA + L-carnitine <-> CoA + eicosenoylcarnitine(9) | mitochondria | 2.3.1.7 | CRAT or CPT2 | -
HMR 2688 | eicosenoylcarnitine(11) [mitochondria] + L-carnitine [cytosol] <-> eicosenoylcarnitine(11) [cytosol] + L-carnitine [mitochondria] | several | - | SLC25A20 or SLC25A29 | -
Carnitine O-Acetyltransferase | 9-eicosenoyl-CoA + L-carnitine <-> CoA + eicosenoylcarnitine(11) | mitochondria | 2.3.1.7 | CRAT or CPT2 | -
HMR 2691 | (8Z,11Z)-eicosadienoylcarnitine [cytosol] + L-carnitine [mitochondria] <-> (8Z,11Z)-eicosadienoylcarnitine [mitochondria] + L-carnitine [cytosol] | several | - | SLC25A20 or SLC25A29 | -
Carnitine O-Acetyltransferase | (8Z,11Z)-eicosadienoyl-CoA + L-carnitine <-> (8Z,11Z)-eicosadienoylcarnitine + CoA | mitochondria | 2.3.1.7 | CRAT or CPT2 | -
HMR 2695 | (5Z,8Z,11Z)-eicosatrienoylcarnitine [cytosol] + L-carnitine [mitochondria] <-> (5Z,8Z,11Z)-eicosatrienoylcarnitine [mitochondria] + L-carnitine [cytosol] | several | - | SLC25A20 or SLC25A29 | -
Carnitine O-Acetyltransferase | (5Z,8Z,11Z)-eicosatrienoyl-CoA + L-carnitine <-> (5Z,8Z,11Z)-eicosatrienoylcarnitine + CoA | mitochondria | 2.3.1.7 | CRAT or CPT2 | -
HMR 2700 | heneicosanoylcarnitine [mitochondria] + L-carnitine [cytosol] <-> heneicosanoylcarnitine [cytosol] + L-carnitine [mitochondria] | several | - | SLC25A20 or SLC25A29 | -
Carnitine O-Acetyltransferase | CoA + heneicosanoylcarnitine <-> heneicosanoyl-CoA + L-carnitine | mitochondria | 2.3.1.7 | CRAT or CPT2 | -
HMR 2703 | docosanoylcarnitine [mitochondria] + L-carnitine [cytosol] <-> docosanoylcarnitine [cytosol] + L-carnitine [mitochondria] | several | - | SLC25A20 or SLC25A29 | -
Carnitine O-Acetyltransferase | CoA + docosanoylcarnitine <-> docosanoyl-CoA + L-carnitine | mitochondria | 2.3.1.7 | CRAT or CPT2 | -
HMR 2706 | docosenoylcarnitine [mitochondria] + L-carnitine [cytosol] <-> docosenoylcarnitine [cytosol] + L-carnitine [mitochondria] | several | - | SLC25A20 or SLC25A29 | -
Carnitine O-Acetyltransferase | (13Z)-docosenoyl-CoA + L-carnitine <-> CoA + docosenoylcarnitine | mitochondria | 2.3.1.7 | CRAT or CPT2 | -
HMR 2709 | docosenoylcarnitine(11) [mitochondria] + L-carnitine [cytosol] <-> docosenoylcarnitine(11) [cytosol] + L-carnitine [mitochondria] | several | - | SLC25A20 or SLC25A29 | -
Carnitine O-Acetyltransferase | (11Z)-docosenoyl-CoA + L-carnitine <-> CoA + docosenoylcarnitine(11) | mitochondria | 2.3.1.7 | CRAT or CPT2 | -
HMR 2712 | L-carnitine [cytosol] + octadecatrienoylcarnitine [mitochondria] <-> L-carnitine [mitochondria] + octadecatrienoylcarnitine [cytosol] | several | - | SLC25A20 or SLC25A29 | -
Carnitine O-Acetyltransferase | CoA + octadecatrienoylcarnitine <-> L-carnitine + linolenoyl-CoA | mitochondria | 2.3.1.7 | CRAT or CPT2 | -
HMR 2715 | (6Z,9Z,12Z,15Z)-octadecatetraenoylcarnitine [cytosol] + L-carnitine [mitochondria] <-> (6Z,9Z,12Z,15Z)-octadecatetraenoylcarnitine [mitochondria] + L-carnitine [cytosol] | several | - | SLC25A20 or SLC25A29 | -
HMR_2716 | (6Z,9Z,12Z,15Z)-octadecatetraenoyl-CoA + L-carnitine <-> (6Z,9Z,12Z,15Z)-octadecatetraenoylcarnitine + CoA | mitochondria | 2.3.1.7 | CRAT or CPT2 | -
HMR 2718 | (8Z,11Z,14Z,17Z)-eicosatetraenoylcarnitine [cytosol] + L-carnitine [mitochondria] <-> (8Z,11Z,14Z,17Z)-eicosatetraenoylcarnitine [mitochondria] + L-carnitine [cytosol] | several | - | SLC25A20 or SLC25A29 | -
HMR_2719 | (8Z,11Z,14Z,17Z)-eicosatetraenoyl-CoA + L-carnitine <-> (8Z,11Z,14Z,17Z)-eicosatetraenoylcarnitine + CoA | mitochondria | 2.3.1.7 | CRAT or CPT2 | -
HMR 2722 | (5Z,8Z,11Z,14Z,17Z)-eicosapentaenoylcarnitine [cytosol] + L-carnitine [mitochondria] <-> (5Z,8Z,11Z,14Z,17Z)-eicosapentaenoylcarnitine [mitochondria] + L-carnitine [cytosol] | several | - | SLC25A20 or SLC25A29 | -
HMR_2724 | (5Z,8Z,11Z,14Z,17Z)-eicosapentaenoyl-CoA + L-carnitine <-> (5Z,8Z,11Z,14Z,17Z)-eicosapentaenoylcarnitine + CoA | mitochondria | 2.3.1.7 | CRAT or CPT2 | -
HMR 2727 | (7Z,10Z,13Z,16Z,19Z)-docosapentaenoylcarnitine [cytosol] + L-carnitine [mitochondria] <-> (7Z,10Z,13Z,16Z,19Z)-docosapentaenoylcarnitine [mitochondria] + L-carnitine [cytosol] | several | - | SLC25A20 or SLC25A29 | -
HMR_2729 | (7Z,10Z,13Z,16Z,19Z)-docosapentaenoyl-CoA + L-carnitine <-> (7Z,10Z,13Z,16Z,19Z)-docosapentaenoylcarnitine + CoA | mitochondria | 2.3.1.7 | CRAT or CPT2 | -
HMR 2731 | docosahexaenoylcarnitine [mitochondria] + L-carnitine [cytosol] <-> docosahexaenoylcarnitine [cytosol] + L-carnitine [mitochondria] | several | - | SLC25A20 or SLC25A29 | -
HMR_2732 | (4Z,7Z,10Z,13Z,16Z,19Z)-docosahexaenoyl-CoA + L-carnitine <-> CoA + docosahexaenoylcarnitine | mitochondria | 2.3.1.7 | CRAT or CPT2 | -
HMR 2734 | (11Z,14Z,17Z)-eicosatrienoylcarnitine [cytosol] + L-carnitine [mitochondria] <-> (11Z,14Z,17Z)-eicosatrienoylcarnitine [mitochondria] + L-carnitine [cytosol] | several | - | SLC25A20 or SLC25A29 | -
Carnitine O-Acetyltransferase | (11Z,14Z,17Z)-eicosatrienoyl-CoA + L-carnitine <-> (11Z,14Z,17Z)-eicosatrienoylcarnitine + CoA | mitochondria | 2.3.1.7 | CRAT or CPT2 | -
HMR 2737 | 13,16,19-docosatrienoylcarnitine [cytosol] + L-carnitine [mitochondria] <-> 13,16,19-docosatrienoylcarnitine [mitochondria] + L-carnitine [cytosol] | several | - | SLC25A20 or SLC25A29 | -
Carnitine O-Acetyltransferase | 13,16,19-docosatrienoyl-CoA + L-carnitine <-> 13,16,19-docosatrienoylcarnitine + CoA | mitochondria | 2.3.1.7 | CRAT or CPT2 | -
HMR 2740 | 10,13,16,19-docosatetraenoylcarnitine [cytosol] + L-carnitine [mitochondria] <-> 10,13,16,19-docosatetraenoylcarnitine [mitochondria] + L-carnitine [cytosol] | several | - | SLC25A20 or SLC25A29 | -
Carnitine O-Acetyltransferase | 10,13,16,19-docosatetraenoyl-CoA + L-carnitine <-> 10,13,16,19-docosatetraenoylcarnitine + CoA | mitochondria | 2.3.1.7 | CRAT or CPT2 | -
HMR_2744 | L-carnitine [cytosol] + linoleic-carnitine [mitochondria] <-> L-carnitine [mitochondria] + linoleic-carnitine [cytosol] | several | - | SLC25A20 or SLC25A29 | -
HMR_2748 | gamma-linolenoylcarnitine [mitochondria] + L-carnitine [cytosol] <-> gamma-linolenoylcarnitine [cytosol] + L-carnitine [mitochondria] | several | - | SLC25A20 or SLC25A29 | -
HMR_2750 | CoA + gamma-linolenoylcarnitine <-> gamma-linolenoyl-CoA + L-carnitine | mitochondria | 2.3.1.7 | CRAT or CPT2 | -
HMR 2753 | eicosatrienoylcarnitine [mitochondria] + L-carnitine [cytosol] <-> eicosatrienoylcarnitine [cytosol] + L-carnitine [mitochondria] | several | - | SLC25A20 or SLC25A29 | -
HMR_2754 | CoA + eicosatrienoylcarnitine <-> dihomo-gamma-linolenoyl-CoA + L-carnitine | mitochondria | 2.3.1.7 | CRAT or CPT2 | -
HMR 2757 | arachidonyl-carnitine [mitochondria] + L-carnitine [cytosol] <-> arachidonyl-carnitine [cytosol] + L-carnitine [mitochondria] | several | - | SLC25A20 or SLC25A29 | -
HMR_2758 | arachidonyl-carnitine + CoA <-> arachidonyl-CoA + L-carnitine | mitochondria | 2.3.1.7 | CRAT or CPT2 | -
HMR 2760 | L-carnitine [cytosol] + ocosatetraenoylcarnitine [mitochondria] <-> L-carnitine [mitochondria] + ocosatetraenoylcarnitine [cytosol] | several | - | SLC25A20 or SLC25A29 | -
HMR_2761 | (7Z,10Z,13Z,16Z)-docosatetraenoyl-CoA + L-carnitine <-> CoA + ocosatetraenoylcarnitine | mitochondria | 2.3.1.7 | CRAT or CPT2 | -
HMR 2764 | (4Z,7Z,10Z,13Z,16Z)-docosapentaenoylcarnitine [cytosol] + L-carnitine [mitochondria] <-> (4Z,7Z,10Z,13Z,16Z)-docosapentaenoylcarnitine [mitochondria] + L-carnitine [cytosol] | several | - | SLC25A20 or SLC25A29 | -
HMR_2766 | (4Z,7Z,10Z,13Z,16Z)-docosapentaenoyl-CoA + L-carnitine <-> (4Z,7Z,10Z,13Z,16Z)-docosapentaenoylcarnitine + CoA | mitochondria | 2.3.1.7 | CRAT or CPT2 | -
HMR 2769 | eicosadienoylcarnitine [mitochondria] + L-carnitine [cytosol] <-> eicosadienoylcarnitine [cytosol] + L-carnitine [mitochondria] | several | - | SLC25A20 or SLC25A29 | -
Carnitine O-Acetyltransferase | (11Z,14Z)-eicosadienoyl-CoA + L-carnitine <-> CoA + eicosadienoylcarnitine | mitochondria | 2.3.1.7 | CRAT or CPT2 | -
HMR 2772 | (13Z,16Z)-docosadienoylcarnitine [cytosol] + L-carnitine [mitochondria] <-> (13Z,16Z)-docosadienoylcarnitine [mitochondria] + L-carnitine [cytosol] | several | - | SLC25A20 or SLC25A29 | -
Carnitine O-Acetyltransferase | (13Z,16Z)-docosadienoyl-CoA + L-carnitine <-> (13Z,16Z)-docosadienoylcarnitine + CoA + H+ | mitochondria | 2.3.1.7 | CRAT or CPT2 | -
HMR 2775 | 10,13,16-docosatrienoylcarnitine [cytosol] + L-carnitine [mitochondria] <-> 10,13,16-docosatrienoylcarnitine [mitochondria] + L-carnitine [cytosol] | several | - | SLC25A20 or SLC25A29 | -
Carnitine O-Acetyltransferase | 10,13,16-docosatrienoyl-CoA + L-carnitine <-> 10,13,16-docosatrienoylcarnitine + CoA | mitochondria | 2.3.1.7 | CRAT or CPT2 | -
HMR_3519 | 4(R),8-dimethyl-nonanoyl-CoA + L-carnitine <-> 4,8-dimethylnonanoylcarnitine + CoA | mitochondria | - | - | -
HMR_2745 | CoA + linoleic-carnitine -> L-carnitine + linoleoyl-CoA | mitochondria | 2.3.1.7 | CRAT or CPT2 | -

Subsystem: Carnitine shuttle (mitochondrial)